Pathway: Metabolic pathways - Shigella flexneri 2003036 (part 2 of 9)
KEGG pathway sfn01100
Organism: Shigella flexneri 2003036 (Prokaryotes > Bacteria > Enterobacteria > Shigella)
Projected from a reference pathway through KEGG orthologs, so not all of it need apply to this organism.

Valine/isoleucine biosynthesis, pyruvate => valine / 2-oxobutanoate => isoleucine (module M00019, complete in this genome)
(3) 3-Hydroxy-3-methyl-2-oxobutanoic acid => (R)-2,3-Dihydroxy-3-methylbutanoate. (R)-2,3-Dihydroxy-3-methylbutanoate + NADP+ <=> 3-Hydroxy-3-methyl-2-oxobutanoic acid + NADPH + H+ (R04440, EC 1.1.1.86). Catalysed by ketol-acid reductoisomerase: SFy_5500.
  Alternative to steps 2-3: (S)-2-Acetolactate => (R)-2,3-Dihydroxy-3-methylbutanoate. (R)-2,3-Dihydroxy-3-methylbutanoate + NADP+ <=> (S)-2-Acetolactate + NADPH + H+ (R04439, EC 1.1.1.86). Catalysed by ketol-acid reductoisomerase: SFy_5500.
(4) (R)-2,3-Dihydroxy-3-methylbutanoate <=> 3-Methyl-2-oxobutanoic acid. (R)-2,3-Dihydroxy-3-methylbutanoate <=> 3-Methyl-2-oxobutanoic acid + H2O (R04441, EC 4.2.1.9). Catalysed by dihydroxy-acid dehydratase: SFy_5496.
(5) 3-Methyl-2-oxobutanoic acid <=> L-Valine. L-Valine + 2-Oxoglutarate <=> 3-Methyl-2-oxobutanoic acid + L-Glutamate (R01214, EC 2.6.1.42). Catalysed by branched-chain amino acid aminotransferase: SFy_5495.
(6) New starting compound: 2-Oxobutanoate <=> (S)-2-Aceto-2-hydroxybutanoate. Pyruvate + 2-Oxobutanoate <=> (S)-2-Aceto-2-hydroxybutanoate + CO2 (R08648, EC 2.2.1.6). Catalysed by acetolactate synthase II small subunit: SFy_5494.
(7) (S)-2-Aceto-2-hydroxybutanoate <=> (R)-3-Hydroxy-3-methyl-2-oxopentanoate (R05069, EC 1.1.1.86). Catalysed by ketol-acid reductoisomerase: SFy_5500.
(8) (R)-3-Hydroxy-3-methyl-2-oxopentanoate => (R)-2,3-Dihydroxy-3-methylpentanoate. (R)-2,3-Dihydroxy-3-methylpentanoate + NADP+ <=> (R)-3-Hydroxy-3-methyl-2-oxopentanoate + NADPH + H+ (R05068, EC 1.1.1.86). Catalysed by ketol-acid reductoisomerase: SFy_5500.
(9) (R)-2,3-Dihydroxy-3-methylpentanoate <=> (S)-3-Methyl-2-oxopentanoic acid. (R)-2,3-Dihydroxy-3-methylpentanoate <=> (S)-3-Methyl-2-oxopentanoic acid + H2O (R05070, EC 4.2.1.9). Catalysed by dihydroxy-acid dehydratase: SFy_5496.
(10) (S)-3-Methyl-2-oxopentanoic acid <=> L-Isoleucine. L-Isoleucine + 2-Oxoglutarate <=> (S)-3-Methyl-2-oxopentanoic acid + L-Glutamate (R02199, EC 2.6.1.42). Catalysed by branched-chain amino acid aminotransferase: SFy_5495.

Heme biosynthesis, plants and bacteria, glutamate => heme (module M00121, complete in this genome)
(1) L-Glutamate <=> L-Glutamyl-tRNA(Glu). tRNA(Glu) + L-Glutamate + ATP <=> L-Glutamyl-tRNA(Glu) + Diphosphate + AMP (R05578, EC 6.1.1.17). Catalysed by glutamyl-tRNA synthetase: SFy_3496.
(2) L-Glutamyl-tRNA(Glu) <=> (S)-4-Amino-5-oxopentanoate. L-Glutamyl-tRNA(Glu) + NADPH + H+ <=> (S)-4-Amino-5-oxopentanoate + tRNA(Glu) + NADP+ (R04109, EC 1.2.1.70). Catalysed by glutamyl-tRNA reductase: SFy_1752.
(3) (S)-4-Amino-5-oxopentanoate <=> 5-Aminolevulinate. 5-Aminolevulinate <=> (S)-4-Amino-5-oxopentanoate (R02272, EC 5.4.3.8). Catalysed by glutamate-1-semialdehyde 2,1-aminomutase: SFy_0194.
(4) 5-Aminolevulinate <=> Porphobilinogen. 2 5-Aminolevulinate <=> Porphobilinogen + 2 H2O (R00036, EC 4.2.1.24). Catalysed by porphobilinogen synthase: SFy_0338.
(5) Porphobilinogen <=> Hydroxymethylbilane. 4 Porphobilinogen + H2O <=> Hydroxymethylbilane + 4 Ammonia (R00084, EC 2.5.1.61). Catalysed by hydroxymethylbilane synthase: SFy_5535.
(6) Hydroxymethylbilane <=> Uroporphyrinogen III. Hydroxymethylbilane <=> Uroporphyrinogen III + H2O (R03165, EC 4.2.1.75). Catalysed by uroporphyrinogen-III synthase: SFy_5534.
(7) Uroporphyrinogen III <=> Coproporphyrinogen III. Uroporphyrinogen III <=> Coproporphyrinogen III + 4 CO2 (R03197, EC 4.1.1.37). Catalysed by uroporphyrinogen decarboxylase: SFy_5828.
(8) Coproporphyrinogen III <=> Protoporphyrinogen IX. Coproporphyrinogen III + Oxygen <=> Protoporphyrinogen IX + 2 CO2 + 2 H2O (R03220, EC 1.3.3.3). Catalysed by coproporphyrinogen III oxidase: SFy_3538. Alternatively: Coproporphyrinogen III + 2 S-Adenosyl-L-methionine <=> Protoporphyrinogen IX + 2 CO2 + 2 L-Methionine + 2 5'-Deoxyadenosine (R06895, EC 1.3.98.3). Catalysed by oxygen-independent coproporphyrinogen III oxidase: SFy_5623.
(9) Protoporphyrinogen IX <=> Protoporphyrin. Protoporphyrinogen IX + 3 Quinone <=> Protoporphyrin + 3 Hydroquinone (R09489, EC 1.3.5.3). Catalysed by menaquinone-dependent protoporphyrinogen oxidase: SFy_5602.
(10) Protoporphyrin <=> Heme. Protoporphyrin + Fe2+ <=> Heme + 2 H+ (R00310, EC 4.98.1.1). Catalysed by protoporphyrin/coproporphyrin ferrochelatase: SFy_0531.

Histidine biosynthesis, PRPP => histidine (module M00026, complete in this genome)
(1) 5-Phospho-alpha-D-ribose 1-diphosphate <=> 1-(5-Phospho-D-ribosyl)-ATP. 1-(5-Phospho-D-ribosyl)-ATP + Diphosphate <=> ATP + 5-Phospho-alpha-D-ribose 1-diphosphate (R01071, EC 2.4.2.17). Catalysed by ATP phosphoribosyltransferase: SFy_2966.
(2) 1-(5-Phospho-D-ribosyl)-ATP <=> Phosphoribosyl-AMP. 1-(5-Phospho-D-ribosyl)-ATP + H2O <=> Phosphoribosyl-AMP + Diphosphate (R04035, EC 3.6.1.31). Catalysed by phosphoribosyl-AMP cyclohydrolase / phosphoribosyl-ATP pyrophosphohydrolase: SFy_2973.
(3) Phosphoribosyl-AMP <=> 5-(5-Phospho-D-ribosylaminoformimino)-1-(5-phosphoribosyl)-imidazole-4-carboxamide. Phosphoribosyl-AMP + H2O <=> 5-(5-Phospho-D-ribosylaminoformimino)-1-(5-phosphoribosyl)-imidazole-4-carboxamide (R04037, EC 3.5.4.19). Catalysed by phosphoribosyl-AMP cyclohydrolase / phosphoribosyl-ATP pyrophosphohydrolase: SFy_2973.
(4) 5-(5-Phospho-D-ribosylaminoformimino)-1-(5-phosphoribosyl)-imidazole-4-carboxamide <=> N-(5'-Phospho-D-1'-ribulosylformimino)-5-amino-1-(5''-phospho-D-ribosyl)-4-imidazolecarboxamide (R04640, EC 5.3.1.16). Catalysed by phosphoribosylformimino-5-aminoimidazole carboxamide ribotide isomerase: SFy_2971.
(5) N-(5'-Phospho-D-1'-ribulosylformimino)-5-amino-1-(5''-phospho-D-ribosyl)-4-imidazolecarboxamide <=> D-erythro-1-(Imidazol-4-yl)glycerol 3-phosphate. N-(5'-Phospho-D-1'-ribulosylformimino)-5-amino-1-(5''-phospho-D-ribosyl)-4-imidazolecarboxamide + L-Glutamine <=> D-erythro-1-(Imidazol-4-yl)glycerol 3-phosphate + 1-(5'-Phosphoribosyl)-5-amino-4-imidazolecarboxamide + L-Glutamate (R04558, EC 4.3.2.10). Catalysed by imidazole glycerol-phosphate synthase subunit HisF: SFy_2972; imidazole glycerol-phosphate synthase subunit HisH: SFy_2970.
(6) D-erythro-1-(Imidazol-4-yl)glycerol 3-phosphate <=> 3-(Imidazol-4-yl)-2-oxopropyl phosphate. D-erythro-1-(Imidazol-4-yl)glycerol 3-phosphate <=> 3-(Imidazol-4-yl)-2-oxopropyl phosphate + H2O (R03457, EC 4.2.1.19). Catalysed by imidazoleglycerol-phosphate dehydratase / histidinol-phosphatase: SFy_2969.
(7) 3-(Imidazol-4-yl)-2-oxopropyl phosphate <=> L-Histidinol phosphate. L-Histidinol phosphate + 2-Oxoglutarate <=> 3-(Imidazol-4-yl)-2-oxopropyl phosphate + L-Glutamate (R03243, EC 2.6.1.9). Catalysed by histidinol-phosphate aminotransferase: SFy_2968.
(8) L-Histidinol phosphate <=> L-Histidinol. L-Histidinol phosphate + H2O <=> L-Histidinol + Orthophosphate (R03013, EC 3.1.3.15). Catalysed by imidazoleglycerol-phosphate dehydratase / histidinol-phosphatase: SFy_2969.
(9) L-Histidinol <=> L-Histidinal. L-Histidinol + NAD+ <=> L-Histidinal + NADH + H+ (R03012, EC 1.1.1.23). Catalysed by histidinol dehydrogenase: SFy_2967.
(10) L-Histidinal <=> L-Histidine. L-Histidinal + H2O + NAD+ <=> L-Histidine + NADH + H+ (R01163, EC 1.1.1.23). Catalysed by histidinol dehydrogenase: SFy_2967.

KDO2-lipid A biosynthesis, Raetz pathway, LpxL-LpxM type (module M00060, complete in this genome)
(1) UDP-N-acetyl-alpha-D-glucosamine <=> UDP-3-O-(3-hydroxytetradecanoyl)-N-acetylglucosamine. (3R)-3-Hydroxytetradecanoyl-[acyl-carrier protein] + UDP-N-acetyl-alpha-D-glucosamine <=> Acyl-carrier protein + UDP-3-O-(3-hydroxytetradecanoyl)-N-acetylglucosamine (R04567, EC 2.3.1.129). Catalysed by UDP-N-acetylglucosamine acyltransferase: SFy_0231.
(2) UDP-3-O-(3-hydroxytetradecanoyl)-N-acetylglucosamine <=> UDP-3-O-(3-hydroxytetradecanoyl)-D-glucosamine. UDP-3-O-(3-hydroxytetradecanoyl)-N-acetylglucosamine + H2O <=> UDP-3-O-(3-hydroxytetradecanoyl)-D-glucosamine + Acetate (R04587, EC 3.5.1.108). Catalysed by UDP-3-O-[3-hydroxymyristoyl] N-acetylglucosamine deacetylase: SFy_0118.
(3) UDP-3-O-(3-hydroxytetradecanoyl)-D-glucosamine <=> UDP-2,3-bis(3-hydroxytetradecanoyl)glucosamine. UDP-3-O-(3-hydroxytetradecanoyl)-D-glucosamine + (3R)-3-Hydroxytetradecanoyl-[acyl-carrier protein] <=> UDP-2,3-bis(3-hydroxytetradecanoyl)glucosamine + Acyl-carrier protein (R04550, EC 2.3.1.191). Catalysed by UDP-3-O-[3-hydroxymyristoyl] glucosamine N-acyltransferase: SFy_0229.
(4) UDP-2,3-bis(3-hydroxytetradecanoyl)glucosamine <=> Lipid X. UDP-2,3-bis(3-hydroxytetradecanoyl)glucosamine + H2O <=> UMP + Lipid X (R04549, EC 3.6.1.54). Catalysed by UDP-2,3-diacylglucosamine hydrolase: SFy_0579.
(5) UDP-2,3-bis(3-hydroxytetradecanoyl)glucosamine + Lipid X <=> Lipid A disaccharide. UDP-2,3-bis(3-hydroxytetradecanoyl)glucosamine + Lipid X <=> UDP + Lipid A disaccharide (R04606, EC 2.4.1.182). Catalysed by lipid-A-disaccharide synthase: SFy_0232.
(6) Lipid A disaccharide <=> 2,3,2'3'-Tetrakis(3-hydroxytetradecanoyl)-D-glucosaminyl-1,6-beta-D-glucosamine 1,4'-bisphosphate. ATP + Lipid A disaccharide <=> ADP + 2,3,2'3'-Tetrakis(3-hydroxytetradecanoyl)-D-glucosaminyl-1,6-beta-D-glucosamine 1,4'-bisphosphate (R04657, EC 2.7.1.130). Catalysed by tetraacyldisaccharide 4'-kinase: SFy_1246.
(7) 2,3,2'3'-Tetrakis(3-hydroxytetradecanoyl)-D-glucosaminyl-1,6-beta-D-glucosamine 1,4'-bisphosphate <=> 3-Deoxy-D-manno-octulosonyl-lipid IV(A). 2,3,2'3'-Tetrakis(3-hydroxytetradecanoyl)-D-glucosaminyl-1,6-beta-D-glucosamine 1,4'-bisphosphate + CMP-3-deoxy-D-manno-octulosonate <=> 3-Deoxy-D-manno-octulosonyl-lipid IV(A) + CMP (R04658, EC 2.4.99.12). Catalysed by 3-deoxy-D-manno-octulosonic-acid transferase: SFy_5236.
(8) 3-Deoxy-D-manno-octulosonyl-lipid IV(A) <=> KDO2-lipid IVA. 3-Deoxy-D-manno-octulosonyl-lipid IV(A) + CMP-3-deoxy-D-manno-octulosonate <=> KDO2-lipid IVA + CMP (R05074, EC 2.4.99.13). Catalysed by 3-deoxy-D-manno-octulosonic-acid transferase: SFy_5236.
(9) KDO2-lipid IVA <=> Lauroyl-KDO2-lipid IV(A). Dodecanoyl-[acyl-carrier protein] + KDO2-lipid IVA <=> Lauroyl-KDO2-lipid IV(A) + Acyl-carrier protein (R05146, EC 2.3.1.241). Catalysed by Kdo2-lipid IVA lauroyltransferase/acyltransferase: SFy_1530.
(10) Lauroyl-KDO2-lipid IV(A) <=> KDO2-lipid A. Tetradecanoyl-[acp] + Lauroyl-KDO2-lipid IV(A) <=> KDO2-lipid A + Acyl-carrier protein (R05075, EC 2.3.1.243). Catalysed by lauroyl-Kdo2-lipid IVA myristoyltransferase: SFy_1427, SFy_2673.

Glycolysis (Embden-Meyerhof pathway), glucose => pyruvate (module M00001, complete in this genome)
(1) alpha-D-Glucose <=> alpha-D-Glucose 6-phosphate. ATP + alpha-D-Glucose <=> ADP + alpha-D-Glucose 6-phosphate (R01786, EC 2.7.1.2). Catalysed by glucokinase: SFy_3482.
(2) alpha-D-Glucose 6-phosphate <=> D-Fructose 6-phosphate (R13199, EC 5.3.1.9). Catalysed by glucose-6-phosphate isomerase: SFy_6003.
(3) D-Fructose 6-phosphate <=> D-Fructose 1,6-bisphosphate. ATP + D-Fructose 6-phosphate <=> ADP + D-Fructose 1,6-bisphosphate (R00756, EC 2.7.1.11). Catalysed by 6-phosphofructokinase 1: SFy_5710; 6-phosphofructokinase 2: SFy_2160.
(4) D-Fructose 1,6-bisphosphate <=> Glycerone phosphate + D-Glyceraldehyde 3-phosphate (R01068, EC 4.1.2.13). Catalysed by fructose-bisphosphate aldolase, class II: SFy_4142; fructose-bisphosphate aldolase, class I: SFy_3048.
(5) Glycerone phosphate <=> D-Glyceraldehyde 3-phosphate. D-Glyceraldehyde 3-phosphate <=> Glycerone phosphate (R01015, EC 5.3.1.1). Catalysed by triosephosphate isomerase (TIM): SFy_5716.
(6) D-Glyceraldehyde 3-phosphate <=> 3-Phospho-D-glyceroyl phosphate. D-Glyceraldehyde 3-phosphate + Orthophosphate + NAD+ <=> 3-Phospho-D-glyceroyl phosphate + NADH + H+ (R01061, EC 1.2.1.12). Catalysed by glyceraldehyde 3-phosphate dehydrogenase (phosphorylating): SFy_2063, SFy_2569.
(7) 3-Phospho-D-glyceroyl phosphate <=> 3-Phospho-D-glycerate. ATP + 3-Phospho-D-glycerate <=> ADP + 3-Phospho-D-glyceroyl phosphate (R01512, EC 2.7.2.3). Catalysed by phosphoglycerate kinase: SFy_4145.
(8) 3-Phospho-D-glycerate <=> 2-Phospho-D-glycerate. 2-Phospho-D-glycerate <=> 3-Phospho-D-glycerate (R01518, EC 5.4.2.11, 5.4.2.12). Catalysed by 2,3-bisphosphoglycerate-dependent phosphoglycerate mutase: SFy_0725; 2,3-bisphosphoglycerate-independent phosphoglycerate mutase: SFy_5207; 2,3-bisphosphoglycerate-dependent phosphoglycerate mutase: SFy_6358.
(9) 2-Phospho-D-glycerate <=> Phosphoenolpyruvate. 2-Phospho-D-glycerate <=> Phosphoenolpyruvate + H2O (R00658, EC 4.2.1.11). Catalysed by enolase 1/2/3: SFy_3978.
(10) Phosphoenolpyruvate <=> Pyruvate. ATP + Pyruvate <=> ADP + Phosphoenolpyruvate (R00200, EC 2.7.1.40). Catalysed by pyruvate kinase: SFy_2446, SFy_2672.

Lysine biosynthesis, succinyl-DAP pathway, aspartate => lysine (module M00016, complete in this genome)
(1) L-Aspartate <=> 4-Phospho-L-aspartate. ATP + L-Aspartate <=> ADP + 4-Phospho-L-aspartate (R00480, EC 2.7.2.4). Catalysed by aspartate kinase: SFy_6004; bifunctional aspartokinase / homoserine dehydrogenase 1: SFy_0001; bifunctional aspartokinase / homoserine dehydrogenase 2: SFy_5744.
(2) 4-Phospho-L-aspartate <=> L-Aspartate 4-semialdehyde. L-Aspartate 4-semialdehyde + Orthophosphate + NADP+ <=> 4-Phospho-L-aspartate + NADPH + H+ (R02291, EC 1.2.1.11). Catalysed by aspartate-semialdehyde dehydrogenase: SFy_4917.
(3) L-Aspartate 4-semialdehyde <=> (2S,4S)-4-Hydroxy-2,3,4,5-tetrahydrodipicolinate. L-Aspartate 4-semialdehyde + Pyruvate <=> (2S,4S)-4-Hydroxy-2,3,4,5-tetrahydrodipicolinate + H2O (R10147, EC 4.3.3.7). Catalysed by 4-hydroxy-tetrahydrodipicolinate synthase: SFy_3586.
(4) (2S,4S)-4-Hydroxy-2,3,4,5-tetrahydrodipicolinate <=> 2,3,4,5-Tetrahydrodipicolinate. 2,3,4,5-Tetrahydrodipicolinate + NAD+ + H2O <=> (2S,4S)-4-Hydroxy-2,3,4,5-tetrahydrodipicolinate + NADH + H+ (R04198, EC 1.17.1.8). Catalysed by 4-hydroxy-tetrahydrodipicolinate reductase: SFy_0035. Alternatively: 2,3,4,5-Tetrahydrodipicolinate + NADP+ + H2O <=> (2S,4S)-4-Hydroxy-2,3,4,5-tetrahydrodipicolinate + NADPH + H+ (R04199, EC 1.17.1.8). Catalysed by 4-hydroxy-tetrahydrodipicolinate reductase: SFy_0035.
(5) 2,3,4,5-Tetrahydrodipicolinate <=> N-Succinyl-2-L-amino-6-oxoheptanedioate. Succinyl-CoA + 2,3,4,5-Tetrahydrodipicolinate + H2O <=> CoA + N-Succinyl-2-L-amino-6-oxoheptanedioate (R04365, EC 2.3.1.117). Catalysed by 2,3,4,5-tetrahydropyridine-2,6-dicarboxylate N-succinyltransferase: SFy_0210.
(6) N-Succinyl-2-L-amino-6-oxoheptanedioate <=> N-Succinyl-LL-2,6-diaminoheptanedioate. N-Succinyl-LL-2,6-diaminoheptanedioate + 2-Oxoglutarate <=> N-Succinyl-2-L-amino-6-oxoheptanedioate + L-Glutamate (R04475, EC 2.6.1.17). Catalysed by acetylornithine/N-succinyldiaminopimelate aminotransferase: SFy_2116.
(7) N-Succinyl-LL-2,6-diaminoheptanedioate <=> LL-2,6-Diaminoheptanedioate. N-Succinyl-LL-2,6-diaminoheptanedioate + H2O <=> Succinate + LL-2,6-Diaminoheptanedioate (R02734, EC 3.5.1.18). Catalysed by succinyl-diaminopimelate desuccinylase: SFy_3577.
(8) LL-2,6-Diaminoheptanedioate <=> meso-2,6-Diaminoheptanedioate (R02735, EC 5.1.1.7). Catalysed by diaminopimelate epimerase: SFy_5546.
(9) meso-2,6-Diaminoheptanedioate <=> L-Lysine. meso-2,6-Diaminoheptanedioate <=> L-Lysine + CO2 (R00451, EC 4.1.1.20). Catalysed by diaminopimelate decarboxylase: SFy_4057.

Methionine biosynthesis, aspartate => homoserine => methionine (module M00017, complete in this genome)
(1) L-Aspartate <=> 4-Phospho-L-aspartate. Reaction R00480 (SFy_6004, SFy_0001, SFy_5744), as in step 1 of module M00016.
(2) 4-Phospho-L-aspartate <=> L-Aspartate 4-semialdehyde. Reaction R02291 (SFy_4917), as in step 2 of module M00016.
(3) L-Aspartate 4-semialdehyde <=> L-Homoserine. L-Homoserine + NAD+ <=> L-Aspartate 4-semialdehyde + NADH + H+ (R01773, EC 1.1.1.3). Catalysed by bifunctional aspartokinase / homoserine dehydrogenase 1: SFy_0001; bifunctional aspartokinase / homoserine dehydrogenase 2: SFy_5744. Alternatively: L-Homoserine + NADP+ <=> L-Aspartate 4-semialdehyde + NADPH + H+ (R01775, EC 1.1.1.3). Catalysed by bifunctional aspartokinase / homoserine dehydrogenase 1: SFy_0001; bifunctional aspartokinase / homoserine dehydrogenase 2: SFy_5744.
(4) L-Homoserine <=> O-Succinyl-L-homoserine. Succinyl-CoA + L-Homoserine <=> CoA + O-Succinyl-L-homoserine (R01777, EC 2.3.1.46). Catalysed by homoserine O-succinyltransferase/O-acetyltransferase: SFy_5848.
(5) O-Succinyl-L-homoserine <=> L-Cystathionine. O-Succinyl-L-homoserine + L-Cysteine <=> L-Cystathionine + Succinate (R03260, EC 2.5.1.48). Catalysed by cystathionine gamma-synthase: SFy_5743.
(6) From the product of step 3: L-Homoserine <=> O-Phospho-L-homoserine. ATP + L-Homoserine <=> ADP + O-Phospho-L-homoserine (R01771, EC 2.7.1.39). Catalysed by homoserine kinase: SFy_0002.
(7) O-Phospho-L-homoserine <=> L-Cystathionine. Reaction R13363. No gene is listed for this step.
(8) L-Cystathionine <=> L-Homocysteine. L-Cystathionine + H2O <=> L-Homocysteine + Ammonia + Pyruvate (R01286, EC 4.4.1.13). Catalysed by cysteine-S-conjugate beta-lyase: SFy_4353; cysteine-S-conjugate beta-lyase: SFy_2354.
(9) L-Homocysteine <=> L-Methionine. 5-Methyltetrahydrofolate + L-Homocysteine <=> Tetrahydrofolate + L-Methionine (R00946, EC 2.1.1.13). Catalysed by 5-methyltetrahydrofolate--homocysteine methyltransferase: SFy_5863. Alternatively: 5-Methyltetrahydropteroyltri-L-glutamate + L-Homocysteine <=> Tetrahydropteroyltri-L-glutamate + L-Methionine (R04405, EC 2.1.1.14). Catalysed by 5-methyltetrahydropteroyltriglutamate--homocysteine methyltransferase: SFy_5574.

Pimeloyl-ACP biosynthesis, BioC-BioH pathway, malonyl-ACP => pimeloyl-ACP (module M00572, complete in this genome)
(1) Malonyl-[acyl-carrier protein] <=> Malonyl-[acp] methyl ester. S-Adenosyl-L-methionine + Malonyl-[acyl-carrier protein] <=> S-Adenosyl-L-homocysteine + Malonyl-[acp] methyl ester (R09543, EC 2.1.1.197). Catalysed by malonyl-CoA O-methyltransferase: SFy_0986.
(2) Malonyl-[acp] methyl ester <=> 3-Ketoglutaryl-[acp] methyl ester. Malonyl-[acp] methyl ester + Malonyl-[acyl-carrier protein] <=> 3-Ketoglutaryl-[acp] methyl ester + CO2 + Acyl-carrier protein (R10115, EC 2.3.1.179, 2.3.1.41). Catalysed by 3-oxoacyl-[acyl-carrier-protein] synthase I: SFy_3408; 3-oxoacyl-[acyl-carrier-protein] synthase II: SFy_1585.
(3) 3-Ketoglutaryl-[acp] methyl ester <=> 3-Hydroxyglutaryl-[acp] methyl ester. 3-Ketoglutaryl-[acp] methyl ester + NADPH + H+ <=> 3-Hydroxyglutaryl-[acp] methyl ester + NADP+ (R10116, EC 1.1.1.100). Catalysed by 3-oxoacyl-[acyl-carrier protein] reductase: SFy_1583.
(4) 3-Hydroxyglutaryl-[acp] methyl ester <=> Enoylglutaryl-[acp] methyl ester. 3-Hydroxyglutaryl-[acp] methyl ester <=> Enoylglutaryl-[acp] methyl ester + H2O (R10117, EC 4.2.1.59). Catalysed by 3-hydroxyacyl-[acyl-carrier-protein] dehydratase: SFy_0230.
(5) Enoylglutaryl-[acp] methyl ester <=> Glutaryl-[acp] methyl ester. Enoylglutaryl-[acp] methyl ester + NADPH + H+ <=> Glutaryl-[acp] methyl ester + NADP+ (R10118, EC 1.3.1.10). Catalysed by enoyl-[acyl-carrier protein] reductase I: SFy_1859.
(6) Glutaryl-[acp] methyl ester <=> 3-Ketopimeloyl-[acp] methyl ester. Glutaryl-[acp] methyl ester + Malonyl-[acyl-carrier protein] <=> 3-Ketopimeloyl-[acp] methyl ester + CO2 + Acyl-carrier protein (R10119, EC 2.3.1.179, 2.3.1.41). Catalysed by 3-oxoacyl-[acyl-carrier-protein] synthase I: SFy_3408; 3-oxoacyl-[acyl-carrier-protein] synthase II: SFy_1585.
(7) 3-Ketopimeloyl-[acp] methyl ester <=> 3-Hydroxypimeloyl-[acp] methyl ester. 3-Ketopimeloyl-[acp] methyl ester + NADPH + H+ <=> 3-Hydroxypimeloyl-[acp] methyl ester + NADP+ (R10120, EC 1.1.1.100). Catalysed by 3-oxoacyl-[acyl-carrier protein] reductase: SFy_1583.
(8) 3-Hydroxypimeloyl-[acp] methyl ester <=> Enoylpimeloyl-[acp] methyl ester. 3-Hydroxypimeloyl-[acp] methyl ester <=> Enoylpimeloyl-[acp] methyl ester + H2O (R10121, EC 4.2.1.59). Catalysed by 3-hydroxyacyl-[acyl-carrier-protein] dehydratase: SFy_0230.
(9) Enoylpimeloyl-[acp] methyl ester <=> Pimeloyl-[acyl-carrier protein] methyl ester. Enoylpimeloyl-[acp] methyl ester + NADPH + H+ <=> Pimeloyl-[acyl-carrier protein] methyl ester + NADP+ (R10122, EC 1.3.1.10). Catalysed by enoyl-[acyl-carrier protein] reductase I: SFy_1859.
(10) Pimeloyl-[acyl-carrier protein] methyl ester <=> Pimeloyl-[acyl-carrier protein]. Pimeloyl-[acyl-carrier protein] methyl ester + H2O <=> Pimeloyl-[acyl-carrier protein] + Methanol (R09725, EC 3.1.1.85). Catalysed by pimeloyl-[acyl-carrier protein] methyl ester esterase: SFy_4883.

Riboflavin biosynthesis, plants and bacteria, GTP => riboflavin/FMN/FAD (module M00125, complete in this genome)
(1) GTP <=> 2,5-Diamino-6-(5-phospho-D-ribosylamino)pyrimidin-4(3H)-one. GTP + 4 H2O <=> Formate + 2,5-Diamino-6-(5-phospho-D-ribosylamino)pyrimidin-4(3H)-one + 2 Orthophosphate (R00425, EC 3.5.4.25). Catalysed by GTP cyclohydrolase II: SFy_1839.
(2) 2,5-Diamino-6-(5-phospho-D-ribosylamino)pyrimidin-4(3H)-one <=> 5-Amino-6-(5'-phosphoribosylamino)uracil. 2,5-Diamino-6-(5-phospho-D-ribosylamino)pyrimidin-4(3H)-one + H2O <=> 5-Amino-6-(5'-phosphoribosylamino)uracil + Ammonia (R03459, EC 3.5.4.26). Catalysed by diaminohydroxyphosphoribosylaminopyrimidine deaminase / 5-amino-6-(5-phosphoribosylamino)uracil reductase: SFy_0439.
(3) 5-Amino-6-(5'-phosphoribosylamino)uracil <=> 5-Amino-6-(5'-phospho-D-ribitylamino)uracil. 5-Amino-6-(5'-phospho-D-ribitylamino)uracil + NADP+ <=> 5-Amino-6-(5'-phosphoribosylamino)uracil + NADPH + H+ (R03458, EC 1.1.1.193). Catalysed by diaminohydroxyphosphoribosylaminopyrimidine deaminase / 5-amino-6-(5-phosphoribosylamino)uracil reductase: SFy_0439.
(4) 5-Amino-6-(5'-phospho-D-ribitylamino)uracil <=> 5-Amino-6-(1-D-ribitylamino)uracil. 5-Amino-6-(5'-phospho-D-ribitylamino)uracil + H2O <=> 5-Amino-6-(1-D-ribitylamino)uracil + Orthophosphate (R07280, EC 3.1.3.104). Catalysed by FMN hydrolase / 5-amino-6-(5-phospho-D-ribitylamino)uracil phosphatase: SFy_1080; FMN hydrolase / 5-amino-6-(5-phospho-D-ribitylamino)uracil phosphatase: SFy_5549.
(5) New starting compound: D-Ribulose 5-phosphate <=> L-3,4-Dihydroxybutan-2-one 4-phosphate. D-Ribulose 5-phosphate <=> L-3,4-Dihydroxybutan-2-one 4-phosphate + Formate (R07281, EC 4.1.99.12). Catalysed by 3,4-dihydroxy 2-butanone 4-phosphate synthase: SFy_4397.
(6) 5-Amino-6-(1-D-ribitylamino)uracil + L-3,4-Dihydroxybutan-2-one 4-phosphate <=> 6,7-Dimethyl-8-(D-ribityl)lumazine. 5-Amino-6-(1-D-ribitylamino)uracil + L-3,4-Dihydroxybutan-2-one 4-phosphate <=> 6,7-Dimethyl-8-(D-ribityl)lumazine + 2 H2O + Orthophosphate (R04457, EC 2.5.1.78). Catalysed by 6,7-dimethyl-8-ribityllumazine synthase: SFy_0440.
(7) 6,7-Dimethyl-8-(D-ribityl)lumazine <=> Riboflavin. 2 6,7-Dimethyl-8-(D-ribityl)lumazine <=> Riboflavin + 5-Amino-6-(1-D-ribitylamino)uracil (R00066, EC 2.5.1.9). Catalysed by riboflavin synthase: SFy_2424.
(8) Riboflavin <=> FMN. ATP + Riboflavin <=> ADP + FMN (R00549, EC 2.7.1.26). Catalysed by riboflavin kinase / FMN adenylyltransferase: SFy_0028.
(9) FMN <=> FAD. ATP + FMN <=> Diphosphate + FAD (R00161, EC 2.7.7.2). Catalysed by riboflavin kinase / FMN adenylyltransferase: SFy_0028.

Menaquinone biosynthesis, chorismate (+ polyprenyl-PP) => menaquinol (module M00116, complete in this genome)
(1) Chorismate <=> Isochorismate (R01717, EC 5.4.4.2). Catalysed by isochorismate synthase: SFy_0660; menaquinone-specific isochorismate synthase: SFy_3335.
(2) Isochorismate <=> 2-Succinyl-5-enolpyruvyl-6-hydroxy-3-cyclohexene-1-carboxylate. Isochorismate + 2-Oxoglutarate <=> 2-Succinyl-5-enolpyruvyl-6-hydroxy-3-cyclohexene-1-carboxylate + CO2 (R08165, EC 2.2.1.9). Catalysed by 2-succinyl-5-enolpyruvyl-6-hydroxy-3-cyclohexene-1-carboxylate synthase: SFy_3334.
(3) 2-Succinyl-5-enolpyruvyl-6-hydroxy-3-cyclohexene-1-carboxylate <=> (1R,6R)-6-Hydroxy-2-succinylcyclohexa-2,4-diene-1-carboxylate. 2-Succinyl-5-enolpyruvyl-6-hydroxy-3-cyclohexene-1-carboxylate <=> (1R,6R)-6-Hydroxy-2-succinylcyclohexa-2,4-diene-1-carboxylate + Pyruvate (R08166, EC 4.2.99.20). Catalysed by 2-succinyl-6-hydroxy-2,4-cyclohexadiene-1-carboxylate synthase: SFy_3332.
(4) (1R,6R)-6-Hydroxy-2-succinylcyclohexa-2,4-diene-1-carboxylate <=> 2-Succinylbenzoate. 2-Succinylbenzoate + H2O <=> (1R,6R)-6-Hydroxy-2-succinylcyclohexa-2,4-diene-1-carboxylate (R04031, EC 4.2.1.113). Catalysed by o-succinylbenzoate synthase: SFy_3329.
(5) 2-Succinylbenzoate <=> 2-Succinylbenzoyl-CoA. ATP + 2-Succinylbenzoate + CoA <=> AMP + Diphosphate + 2-Succinylbenzoyl-CoA (R04030, EC 6.2.1.26). Catalysed by o-succinylbenzoate---CoA ligase: SFy_3328.
(6) 2-Succinylbenzoyl-CoA <=> 1,4-Dihydroxy-2-naphthoyl-CoA. 2-Succinylbenzoyl-CoA <=> 1,4-Dihydroxy-2-naphthoyl-CoA + H2O (R07263, EC 4.1.3.36). Catalysed by naphthoate synthase: SFy_3330.
(7) 1,4-Dihydroxy-2-naphthoyl-CoA <=> 1,4-Dihydroxy-2-naphthoate. 1,4-Dihydroxy-2-naphthoyl-CoA + H2O <=> 1,4-Dihydroxy-2-naphthoate + CoA (R07262, EC 3.1.2.28). Catalysed by 1,4-dihydroxy-2-naphthoyl-CoA hydrolase: SFy_2459.
(8) 1,4-Dihydroxy-2-naphthoate + all-trans-Polyprenyl diphosphate <=> Demethylmenaquinol. all-trans-Polyprenyl diphosphate + 1,4-Dihydroxy-2-naphthoate <=> Demethylmenaquinol + Diphosphate + CO2 (R10757, EC 2.5.1.74). Catalysed by 1,4-dihydroxy-2-naphthoate polyprenyltransferase: SFy_5730.
(9) Demethylmenaquinol <=> Menaquinol. Demethylmenaquinol + S-Adenosyl-L-methionine <=> Menaquinol + S-Adenosyl-L-homocysteine (R09736, EC 2.1.1.163). Catalysed by demethylmenaquinone methyltransferase / 2-methoxy-6-polyprenyl-1,4-benzoquinol methylase: SFy_5579.

Ubiquinone biosynthesis, prokaryotes, chorismate (+ polyprenyl-PP) => ubiquinol (module M00117, complete in this genome)
(1) Chorismate <=> 4-Hydroxybenzoate. 4-Hydroxybenzoate + Pyruvate <=> Chorismate (R01302, EC 4.1.3.40). Catalysed by chorismate lyase: SFy_5984.
(2) 4-Hydroxybenzoate + all-trans-Polyprenyl diphosphate <=> 4-Hydroxy-3-polyprenylbenzoate. all-trans-Polyprenyl diphosphate + 4-Hydroxybenzoate <=> 4-Hydroxy-3-polyprenylbenzoate + Diphosphate (R05000, EC 2.5.1.39). Catalysed by 4-hydroxybenzoate polyprenyltransferase: SFy_5983.
(3) 4-Hydroxy-3-polyprenylbenzoate <=> 2-Polyprenylphenol. 2-Polyprenylphenol + CO2 <=> 4-Hydroxy-3-polyprenylbenzoate (R04985, EC 4.1.1.98). Catalysed by 4-hydroxy-3-polyprenylbenzoate decarboxylase: SFy_5589; flavin prenyltransferase: SFy_3393, SFy_3931.
(4) 2-Polyprenylphenol <=> 2-Polyprenyl-6-hydroxyphenol. 2-Polyprenylphenol + NADPH + H+ + Oxygen <=> 2-Polyprenyl-6-hydroxyphenol + NADP+ + H2O (R08768, EC 1.14.13.240). Catalysed by 2-polyprenylphenol 6-hydroxylase: SFy_4118.
(5) 2-Polyprenyl-6-hydroxyphenol <=> 2-Polyprenyl-6-methoxyphenol. 2-Polyprenyl-6-hydroxyphenol + S-Adenosyl-L-methionine <=> 2-Polyprenyl-6-methoxyphenol + S-Adenosyl-L-homocysteine (R08769, EC 2.1.1.222). Catalysed by 2-polyprenyl-6-hydroxyphenyl methylase / 3-demethylubiquinone-9 3-methyltransferase: SFy_3286.
(6) 2-Polyprenyl-6-methoxyphenol <=> 2-Methoxy-6-all-trans-polyprenyl-1,4-benzoquinol. 2-Polyprenyl-6-methoxyphenol + Oxygen <=> 2-Methoxy-6-all-trans-polyprenyl-1,4-benzoquinol + H2O (R12658, EC 1.14.13.-). Catalysed by 2-octaprenyl-6-methoxyphenol hydroxylase: SFy_4120.
(7) 2-Methoxy-6-all-trans-polyprenyl-1,4-benzoquinol <=> 5-Methoxy-2-methyl-3-(all-trans-polyprenyl)benzene-1,4-diol. S-Adenosyl-L-methionine + 2-Methoxy-6-all-trans-polyprenyl-1,4-benzoquinol <=> S-Adenosyl-L-homocysteine + 5-Methoxy-2-methyl-3-(all-trans-polyprenyl)benzene-1,4-diol (R09737, EC 2.1.1.201). Catalysed by demethylmenaquinone methyltransferase / 2-methoxy-6-polyprenyl-1,4-benzoquinol methylase: SFy_5579.
(8) 5-Methoxy-2-methyl-3-(all-trans-polyprenyl)benzene-1,4-diol <=> 3-Demethylubiquinol. 5-Methoxy-2-methyl-3-(all-trans-polyprenyl)benzene-1,4-diol + Reduced acceptor + Oxygen <=> 3-Demethylubiquinol + Acceptor + H2O (R12067, EC 1.14.99.60). Catalysed by 3-demethoxyubiquinol 3-hydroxylase: SFy_0845.
(9) 3-Demethylubiquinol <=> Ubiquinol. S-Adenosyl-L-methionine + 3-Demethylubiquinol <=> S-Adenosyl-L-homocysteine + Ubiquinol (R12657, EC 2.1.1.64). Catalysed by 2-polyprenyl-6-hydroxyphenyl methylase / 3-demethylubiquinone-9 3-methyltransferase: SFy_3286.

C5 isoprenoid biosynthesis, non-mevalonate pathway (module M00096, complete in this genome)
(1) D-Glyceraldehyde 3-phosphate + Pyruvate <=> 1-Deoxy-D-xylulose 5-phosphate. Pyruvate + D-Glyceraldehyde 3-phosphate <=> 1-Deoxy-D-xylulose 5-phosphate + CO2 (R05636, EC 2.2.1.7). Catalysed by 1-deoxy-D-xylulose-5-phosphate synthase: SFy_0445.
(2) 1-Deoxy-D-xylulose 5-phosphate <=> 2-C-Methyl-D-erythritol 4-phosphate. 2-C-Methyl-D-erythritol 4-phosphate + NADP+ <=> 1-Deoxy-D-xylulose 5-phosphate + NADPH + H+ (R05688, EC 1.1.1.267). Catalysed by 1-deoxy-D-xylulose-5-phosphate reductoisomerase: SFy_0221.
(3) 2-C-Methyl-D-erythritol 4-phosphate <=> 4-(Cytidine 5'-diphospho)-2-C-methyl-D-erythritol. 2-C-Methyl-D-erythritol 4-phosphate + CTP <=> 4-(Cytidine 5'-diphospho)-2-C-methyl-D-erythritol + Diphosphate (R05633, EC 2.7.7.60). Catalysed by 2-C-methyl-D-erythritol 4-phosphate cytidylyltransferase: SFy_3941.
